One subsystem of Abiotrophia defectiva ATCC 49176 (MrKort/sbml-glpk_converter), a genome-scale metabolic model of Abiotrophia defectiva ATCC 49176: 59 reactions and 23 genes.

- ATP + AMP <-> 2 ADP in the cytosol. adenylate kinase (EC 2.7.4.3), encoded by 592010.4.peg.619.
- AMP + triphosphate(5-) <-> Diphosphate + ADP in the cytosol. adenylate kinase (Inorganic triphosphate) (EC 2.7.4.3), encoded by 592010.4.peg.619.
- AMP + GTP <-> ADP + GDP in the cytosol. adentylate kinase (GTP) (EC 2.7.4.3), encoded by 592010.4.peg.619.
- ATP -> Diphosphate + 3',5'-cyclic AMP(1-) in the cytosol. adenylate cyclase (EC 4.6.1.1), encoded by 592010.4.peg.75.
- GTP + L-aspartate(1-) + IMP -> 2 H+ + phosphate + GDP + N6-(1,2-Dicarboxyethyl)-AMP in the cytosol. adenylosuccinate synthase (EC 6.3.4.4), encoded by 592010.4.peg.2784 or 592010.4.peg.391.
- H2O + adenosine 3',5'-bismonophosphate(4-) -> phosphate + AMP in the cytosol. 3',5'-bisphosphate nucleotidase (EC 3.1.3.7), no gene assigned.
- ATP + Cytidine -> H+ + ADP + CMP in the cytosol. ATPcytidine 5-phosphotransferase (EC 2.7.1.213, 2.7.1.48), encoded by 592010.4.peg.512 or 592010.4.peg.2920 or 592010.4.peg.1133.
- GTP + Cytidine -> H+ + GDP + CMP in the cytosol. cytidine kinase (GTP) (EC 2.7.1.48), encoded by 592010.4.peg.512 or 592010.4.peg.2920 or 592010.4.peg.1133.
- ATP + CMP <-> ADP + CDP in the cytosol. cytidylate kinase (CMP) (EC 2.7.4.14, 2.7.4.25), encoded by 592010.4.peg.1115 or 592010.4.peg.366.
- AMP + CTP <-> ADP + CDP in the cytosol. adenylate kinase (CTP), encoded by 592010.4.peg.619.
- CDP + Reduced thioredoxin -> H2O + dCDP + Oxidized thioredoxin in the cytosol. ribonucleoside-diphosphate reductase (CDP) (EC 1.7.14.1), encoded by 592010.4.peg.2668 or 592010.4.peg.2669.
- AMP + dCTP <-> ADP + dCDP in the cytosol. adenylate kinase (dCTP), encoded by 592010.4.peg.619.
- ATP + dCMP <-> ADP + dCDP in the cytosol. cytidylate kinase (dCMP) (EC 2.7.4.14), encoded by 592010.4.peg.1115 or 592010.4.peg.366.
- ATP + dCDP <-> ADP + dCTP in the cytosol. nucleoside-diphosphate kinase (ATP:dCDP) (EC 2.7.4.6), no gene assigned.
- ATP + dGMP <-> ADP + dGDP in the cytosol. deoxyguanylate kinase (dGMP:ATP) (EC 1.14.99.25), encoded by 592010.4.peg.480 or 592010.4.peg.1443.
- AMP + dGTP <-> ADP + dGDP in the cytosol. adenylate kinase (dGTP), encoded by 592010.4.peg.619.
- ATP + dGDP <-> ADP + dGTP in the cytosol. Nucleoside-diphosphate kinase (ATP:dGDP) (EC 2.7.4.6), no gene assigned.
- ATP + Deoxyuridine -> H+ + ADP + dUMP in the cytosol. deoxyuridine kinase (ATP:Deoxyuridine) (EC 2.7.1.21), encoded by 592010.4.peg.212.
- ATP + dUMP -> ADP + dUDP in the cytosol. uridylate kinase dUMP (EC 2.7.4.22), no gene assigned.
- AMP + dUTP <-> ADP + dUDP in the cytosol. adenylate kinase (dUTP), encoded by 592010.4.peg.619.
- ATP + dUDP <-> ADP + dUTP in the cytosol. Nucleoside-diphosphate kinase (ATP:dUDP) (EC 2.7.4.6), no gene assigned.
- phosphate + Deoxyuridine <-> 2-Deoxy-D-ribose 1-phosphate + uracil in the cytosol. deoxyuridine phosphorylase (EC 2.4.2.1, 2.4.2.2, 2.4.2.3), encoded by 592010.4.peg.245 or 592010.4.peg.2571.
- H2O + NAD+ + IMP -> H+ + NADH + Xanthosine 5'-phosphate in the cytosol. IMP dehydrogenase (EC 1.1.1.205), encoded by 592010.4.peg.503.
- H2O + ATP + L-glutamine + Xanthosine 5'-phosphate -> 2 H+ + L-glutamate(1-) + AMP + Diphosphate + GMP in the cytosol. GMP synthase (EC 6.3.5.2), encoded by 592010.4.peg.2955.
- ATP + GMP <-> ADP + GDP in the cytosol. guanylate kinase (GMP:ATP) (EC 2.7.4.8), encoded by 592010.4.peg.480 or 592010.4.peg.1443.
- dATP + GMP <-> GDP + dADP in the cytosol. guanylate kinase (GMPdATP) (EC 2.7.4.8), encoded by 592010.4.peg.480 or 592010.4.peg.1443.
- AMP + dATP <-> ADP + dADP in the cytosol. adenylate kinase (dATP), encoded by 592010.4.peg.619.
- ATP + dADP <-> ADP + dATP in the cytosol. Nucleoside-diphosphate kinase (ATP:dADP) (EC 2.7.4.6), no gene assigned.
- ATP + dAMP(2-) <-> ADP + dADP in the cytosol. ATP:AMP phosphotransferase Purine metabolism EC:2.7.4.11, encoded by 592010.4.peg.619.
- H2O + GMP -> phosphate + Guanosine in the cytosol. 5'-nucleotidase (GMP) (EC 3.1.3.5), encoded by 592010.4.peg.2838.
- H2O + Guanosine -> D-ribose + Guanine in the cytosol. Guanosine ribohydrolase (EC 3.2.2.1), encoded by 592010.4.peg.1181.
- H2O + Xanthosine 5'-phosphate -> phosphate + xanthosine in the cytosol. 5'-nucleotidase (XMP) (EC 3.1.3.5), encoded by 592010.4.peg.2838.
- phosphate + xanthosine <-> alpha-D-Ribose 1-phosphate + Xanthine in the cytosol. purine-nucleoside phosphorylase (Xanthosine) (EC 3.4.2.1), encoded by 592010.4.peg.245 or 592010.4.peg.2571.
- phosphate + Adenosine <-> Adenine + alpha-D-Ribose 1-phosphate in the cytosol. purine-nucleoside phosphorylase (Adenosine) (EC 3.4.2.1), encoded by 592010.4.peg.245 or 592010.4.peg.2571.
- H2O + xanthosine -> D-ribose + Xanthine in the cytosol. Xanthosine hydrolase (EC 3.2.2.8), encoded by 592010.4.peg.1181.
- H2O + Inosine -> D-ribose + Hypoxanthine in the cytosol. Inosine hydrolase (EC 3.2.2.8), encoded by 592010.4.peg.1181.
- ATP + GDP <-> GTP + ADP in the cytosol. nucleoside-diphosphate kinase (ATP:GDP) (EC 3.4.13.3), no gene assigned.
- ATP + UDP <-> ADP + UTP in the cytosol. nucleoside-diphosphate kinase (ATP:UDP) (EC 3.6.1.6), no gene assigned.
- ATP + Ammonium + UTP -> 2 H+ + phosphate + ADP + CTP in the cytosol. CTP synthase (NH3) (EC 6.3.4.2), no gene assigned.
- CTP + Reduced thioredoxin -> H2O + dCTP + Oxidized thioredoxin in the cytosol. ribonucleoside-triphosphate reductase (CTP) (EC 1.17.4.2), encoded by 592010.4.peg.355.
- UTP + Cytidine -> H+ + UDP + CMP in the cytosol. UTPcytidine 5-phosphotransferase (EC 2.7.1.48), encoded by 592010.4.peg.512 or 592010.4.peg.2920 or 592010.4.peg.1133.
- Reduced thioredoxin + UTP -> H2O + dUTP + Oxidized thioredoxin in the cytosol. ribonucleoside-triphosphate reductase (UTP) (EC 1.17.4.2), encoded by 592010.4.peg.355.
- AMP + UTP <-> ADP + UDP in the cytosol. Uridine triphosphate:AMP phosphotransferase (EC 2.7.4.10), encoded by 592010.4.peg.619.
- H2O + dAMP(2-) -> phosphate + 2-deoxyadenosine in the cytosol. 5'-nucleotidase (dAMP) (EC 3.1.3.5), encoded by 592010.4.peg.2838.
- H2O + AMP -> phosphate + Adenosine in the cytosol. 5'-nucleotidase (AMP) (EC 3.1.3.5), encoded by 592010.4.peg.2838.
- H2O + dGMP -> phosphate + Deoxyguanosine in the cytosol. 5'-nucleotidase (dGMP) (EC 3.1.3.5), encoded by 592010.4.peg.2838.
- H2O + Guanosine 3,5-bis(diphosphate) -> Diphosphate + GDP in the cytosol. guanosine-3,5-bis(diphosphate) 3-diphosphatase (EC 3.1.7.2), encoded by 592010.4.peg.1815.
- ADP + Reduced thioredoxin -> H2O + dADP + Oxidized thioredoxin in the cytosol. ribonucleoside-diphosphate reductase (ADP) (EC 1.7.14.1), encoded by 592010.4.peg.2668 or 592010.4.peg.2669.
- GDP + Reduced thioredoxin -> H2O + dGDP + Oxidized thioredoxin in the cytosol. ribonucleoside-diphosphate reductase (GDP) (EC 1.7.14.1), encoded by 592010.4.peg.2668 or 592010.4.peg.2669.
- Reduced thioredoxin + UDP -> H2O + dUDP + Oxidized thioredoxin in the cytosol. ribonucleoside-diphosphate reductase (UDP) (EC 1.7.14.1), encoded by 592010.4.peg.2668 or 592010.4.peg.2669.
- ATP + Reduced thioredoxin -> H2O + dATP + Oxidized thioredoxin in the cytosol. ribonucleoside-triphosphate reductase (ATP) (EC 1.17.4.2), encoded by 592010.4.peg.355.
- GTP + Reduced thioredoxin -> H2O + dGTP + Oxidized thioredoxin in the cytosol. ribonucleoside-triphosphate reductase (GTP) (EC 1.17.4.2), encoded by 592010.4.peg.355.
- ATP + Thymidine -> H+ + ADP + dTMP in the cytosol. thymidine kinase (ATP:thymidine) (EC 2.7.1.145, 2.7.1.21), encoded by 592010.4.peg.212.
- ATP + dTMP -> ADP + dTDP in the cytosol. dTMP kinase (EC 1.4.3.3), no gene assigned.
- AMP + dTTP <-> ADP + dTDP in the cytosol. adenylate kinase (dTTP), encoded by 592010.4.peg.619.
- ATP + dTDP <-> ADP + dTTP in the cytosol. nucleoside-diphosphate kinase (ATP:dTDP) (EC 3.6.1.6), no gene assigned.
- ATP + UMP -> ADP + UDP in the cytosol. uridylate kinase (UMP) (EC 2.7.4.22), encoded by 592010.4.peg.261.
- Cytidine + ITP(3-) -> H+ + CMP + IDP(3-) in the cytosol. ITPcytidine 5-phosphotransferase (EC 2.7.4.14), encoded by 592010.4.peg.1115 or 592010.4.peg.366.
- ATP + IDP(3-) <-> ADP + ITP(3-) in the cytosol. nucleoside-diphosphate kinase (ATP:IDP) (EC 2.7.4.6), no gene assigned.

Subsystem: Nucleotide interconversion